# Cardiolipin Biosynthesis CL(i-12:0/16:0/23:0/24:0) (SMP0315111)

Organism: Mus musculus
Category: Metabolite Pathway / Metabolic

## Summary
Cardiolipin (CL) is an important component of the inner mitochondrial membrane where it constitutes about 20% of the total lipid composition. It is essential for the optimal function of numerous enzymes that are involved in mitochondrial energy metabolism (Wikipedia). Cardiolipin biosynthesis occurs mainly in the mitochondria, but there also exists an alternative synthesis route for CDP-diacylglycerol that takes place in the endoplasmic reticulum. This second route may supplement this pathway. All membrane-localized enzymes are coloured dark green in the image. First, dihydroxyacetone phosphate (or glycerone phosphate) from glycolysis is used by the cytosolic enzyme glycerol-3-phosphate dehydrogenase [NAD(+)] to synthesize sn-glycerol 3-phosphate. Second, the mitochondrial outer membrane enzyme glycerol-3-phosphate acyltransferase esterifies an acyl-group to the sn-1 position of sn-glycerol 3-phosphate to form 1-acyl-sn-glycerol 3-phosphate (lysophosphatidic acid or LPA). Third, the enzyme 1-acyl-sn-glycerol-3-phosphate acyltransferase converts LPA into phosphatidic acid (PA or 1,2-diacyl-sn-glycerol 3-phosphate) by esterifying an acyl-group to the sn-2 position of the glycerol backbone. PA is then transferred to the inner mitochondrial membrane to continue cardiolipin synthesis. Fourth, magnesium-dependent phosphatidate cytidylyltransferase catalyzes the conversion of PA into CDP-diacylglycerol. Fifth, CDP-diacylglycerol--glycerol-3-phosphate 3-phosphatidyltransferase synthesizes phosphatidylglycerophosphate (PGP). Sixth, phosphatidylglycerophosphatase and protein-tyrosine phosphatase dephosphorylates PGP to form phosphatidylglycerol (PG). Last, cardiolipin synthase catalyzes the synthesis of cardiolipin by transferring a phosphatidyl group from a second CDP-diacylglycerol to PG. It requires a divalent metal cation cofactor.

## References
PMID 3027100, PMID 3755721, PMID 3015943, PMID 1721057, PMID 16682971, PMID 16141072